modelKMX_Insulin (edkerk/pcSecYeastSpecies): Reactions with no subsystem (part 21 of 115)
Organism: an organism or community that the file does not name
17127 reactions and 738 genes.

3814. KLMA 10707 OG M1 ERADM2 sec Cue1p Ubc6p Ubc7p Doa10p complex (KLMA_10707_ERADM2_sec_Cue1p_Ubc6p_Ubc7p_Doa10p_complex)
   KLMA_10707_OG_M1_misf_G4 -> KLMA_10707_OG_M1_misf_G5  (endoplasmic reticulum)

3815. KLMA_10707_degradation_misfolding_c
   KLMA 10707 misfolding -> KLMA 10707 subunit  (cytoplasm)

3816. r_KLMA_10707_subunit_degradation
   557 ATP + 557 H2O + KLMA 10707 subunit -> 557 H+ + 557 ADP + 557 phosphate + 27 L-glycine + 31 L-serine + 28 L-glutamate + 17 L-glutamine + 40 L-aspartate + 24 L-alanine + 20 L-asparagine + 24 L-arginine + 13 L-threonine + 2 L-cysteine + 12 L-tryptophan + 12 L-methionine + 38 L-leucine + 30 L-valine + 20 L-isoleucine + 20 L-lysine + 22 L-proline + 15 L-histidine + 19 L-phenylalanine + 16 L-tyrosine  (cytoplasm)

3817. KLMA 10707 OG M1 cycle accumulation (KLMA_10707_cycle_accumulation)
   KLMA_10707_OG_M1_misf -> KLMA_10707_OG_M1_misf2  (endoplasmic reticulum)

3818. KLMA 10707 OG M1 GLOG Golgi O linked manosylation I sec Kre2p ktr1p ktr3p complex (KLMA_10707_GLOG_Golgi_O_linked_manosylation_I_sec_Kre2p_ktr1p_ktr3p_complex)
   3 GDP-alpha-D-mannose[Golgi] + KLMA 10707 OG M1[Golgi] -> 3 GDP[Golgi] + KLMA 10707 OG M1 GOG G1[Golgi]  (Golgi)

3819. KLMA 10707 OG M1 GLOG Golgi O linked manosylation II sec Mnn1p complex (KLMA_10707_GLOG_Golgi_O_linked_manosylation_II_sec_Mnn1p_complex)
   2 GDP-alpha-D-mannose[Golgi] + KLMA 10707 OG M1 GOG G1[Golgi] -> 2 GDP[Golgi] + KLMA 10707 OG M1 GOG G2[Golgi]  (Golgi)

3820. KLMA_10707_OG_M1_GOG_G2 Mature (KLMA_10707_Mature)
   KLMA 10707 OG M1 GOG G2[Golgi] -> KLMA 10707 OG M1 GOG G2 mature[Golgi]  (Golgi)

3821. KLMA_10707_OG_M1_GOG_G2_mature_GLER3_final demand (KLMA_10707_GLER3_Final_demand)
   KLMA_10707_mature -> KLMA_10707_folding  (endoplasmic reticulum)

3822. KLMA 10710 M9 ERAD2B (KLMA_10710_ERAD2B)
   KLMA_10710_M9_misf -> KLMA_10710_M9_misf_G1  (endoplasmic reticulum)

3823. KLMA 10710 M9 GPImisfoldII (KLMA_10710_ERAD5B)
   KLMA_10710_M9_misf_G3 -> KLMA_10710_M9_misf_G4  (endoplasmic reticulum)

3824. KLMA 10710 M9 sec Cue1p Ubc6p Ubc7p Hrd1p Hrd3p Der1p complex (KLMA_10710_ERADM_sec_Cue1p_Ubc6p_Ubc7p_Hrd1p_Hrd3p_Der1p_complex)
   KLMA_10710_M9_misf_G4 -> KLMA_10710_M9_misf_G5  (endoplasmic reticulum)

3825. KLMA 10710 M9 ERADM2 sec Cue1p Ubc6p Ubc7p Doa10p complex (KLMA_10710_ERADM2_sec_Cue1p_Ubc6p_Ubc7p_Doa10p_complex)
   KLMA_10710_M9_misf_G4 -> KLMA_10710_M9_misf_G5  (endoplasmic reticulum)

3826. KLMA_10710_degradation_misfolding_c
   KLMA 10710 misfolding -> KLMA 10710 subunit  (cytoplasm)

3827. r_KLMA_10710_subunit_degradation
   1540 ATP + 1540 H2O + KLMA 10710 subunit -> 1540 H+ + 1540 ADP + 1540 phosphate + 72 L-glycine + 80 L-serine + 75 L-glutamate + 37 L-glutamine + 64 L-aspartate + 89 L-alanine + 38 L-asparagine + 44 L-arginine + 63 L-threonine + 15 L-cysteine + 13 L-tryptophan + 36 L-methionine + 131 L-leucine + 78 L-valine + 90 L-isoleucine + 76 L-lysine + 60 L-proline + 25 L-histidine + 66 L-phenylalanine + 34 L-tyrosine  (cytoplasm)

3828. KLMA 10710 M9 cycle accumulation (KLMA_10710_cycle_accumulation)
   KLMA_10710_M9_misf -> KLMA_10710_M9_misf2  (endoplasmic reticulum)

3829. KLMA 10710 M8 GLNG Golgi N linked glycosylation I sec Och1p complex (KLMA_10710_GLNG_Golgi_N_linked_glycosylation_I_sec_Och1p_complex)
   5 GDP-alpha-D-mannose[Golgi] + KLMA 10710 M8[Golgi] -> 5 GDP[Golgi] + KLMA 10710 M8 GNG G1[Golgi]  (Golgi)

3830. KLMA 10710 M8 GLNG Golgi N linked glycosylation II sec MPOLI complex (KLMA_10710_GLNG_Golgi_N_linked_glycosylation_II_sec_MPOLI_complex)
   5 GDP-alpha-D-mannose[Golgi] + KLMA 10710 M8 GNG G1[Golgi] -> 5 GDP[Golgi] + KLMA 10710 M8 GNG G2[Golgi]  (Golgi)

3831. KLMA 10710 M8 GLNG Golgi N linked glycosylation III sec MPoLII complex (KLMA_10710_GLNG_Golgi_N_linked_glycosylation_III_sec_MPoLII_complex)
   39 GDP-alpha-D-mannose[Golgi] + KLMA 10710 M8 GNG G2[Golgi] -> 39 GDP[Golgi] + KLMA 10710 M8 GNG G3[Golgi]  (Golgi)

3832. KLMA 10710 M8 GLNG Golgi N linked glycosylation II sec Mnn1p Mnn2p Mnn5p complex (KLMA_10710_GLNG_Golgi_N_linked_glycosylation_II_sec_Mnn1p_Mnn2p_Mnn5p_complex)
   5 GDP-alpha-D-mannose[Golgi] + KLMA 10710 M8 GNG G3[Golgi] -> 5 GDP[Golgi] + KLMA 10710 M8 GNG G4[Golgi]  (Golgi)

3833. KLMA_10710_M8_GNG_G4 Mature (KLMA_10710_Mature)
   KLMA 10710 M8 GNG G4[Golgi] -> KLMA 10710 M8 GNG G4 mature[Golgi]  (Golgi)

3834. KLMA_10710_M8_GNG_G4_mature_GLER3_final demand (KLMA_10710_GLER3_Final_demand)
   KLMA_10710_mature -> KLMA_10710_folding  (endoplasmic reticulum)

3835. KLMA_10712 folding into m (KLMA_10712_folding_m)
   KLMA 10712 peptide -> KLMA 10712 folding  (mitochondrion)

3836. KLMA_10712 Misfolding (KLMA_10712_misfold_m)
   KLMA 10712 folding -> KLMA 10712 misfolding  (mitochondrion)

3837. KLMA_10712 Misfolding (KLMA_10712_degradation_misfolding_m)
   KLMA 10712 misfolding -> KLMA 10712 subunit  (mitochondrion)

3838. KLMA_10717_ERAD2B
   KLMA_10717_misf -> KLMA_10717_misf_G1  (endoplasmic reticulum)

3839. KLMA_10717_ER no real function3 (KLMA_10717_ERAD3B)
   KLMA_10717_misf_G1 -> KLMA_10717_misf_G2  (endoplasmic reticulum)

3840. KLMA_10717_ER no real function4 (KLMA_10717_ERAD4B)
   KLMA_10717_misf_G2 -> KLMA_10717_misf_G3  (endoplasmic reticulum)

3841. KLMA 10717 GPImisfoldII (KLMA_10717_ERAD5B)
   KLMA_10717_misf_G3 -> KLMA_10717_misf_G4  (endoplasmic reticulum)

3842. KLMA_10717_Survaliancecplx formation of misfoled protein_Yos9p_Hrd3p_Hrd1p_Usa1p_Der1p (KLMA_10717_ERADL_sec_Cue1p_Ubc6p_Ubc7p_Yos9p_Hrd1p_Hrd3p_Der1p_Usa1p_complex)
   KLMA_10717_misf_G4 -> KLMA_10717_misf_G5  (endoplasmic reticulum)

3843. KLMA 10717 ERAD sec Dsk2p Rad23p Uba1p complex (KLMA_10717_ERAD7C_sec_Dsk2p_Rad23p_Uba1p_complex)
   KLMA 10717 misf G6 -> KLMA 10717 misfolding  (cytoplasm)

3844. KLMA_10717_degradation_misfolding_c
   KLMA 10717 misfolding -> KLMA 10717 subunit  (cytoplasm)

3845. r_KLMA_10717_subunit_degradation
   180 ATP + 180 H2O + KLMA 10717 subunit -> 180 H+ + 180 ADP + 180 phosphate + 20 L-glycine + 7 L-serine + L-glutamate + 6 L-glutamine + 3 L-aspartate + 16 L-alanine + 2 L-asparagine + 4 L-arginine + 7 L-threonine + 4 L-cysteine + 3 L-methionine + 20 L-leucine + 15 L-valine + 14 L-isoleucine + 3 L-lysine + 3 L-proline + 7 L-phenylalanine + 5 L-tyrosine  (cytoplasm)

3846. KLMA_10717_cycle_accumulation
   KLMA_10717_misf -> KLMA_10717_misf2  (endoplasmic reticulum)

3847. KLMA_10717 Mature (KLMA_10717_Mature)
   KLMA_10717[Golgi] -> KLMA 10717 mature[Golgi]  (Golgi)

3848. KLMA_10739_ERAD2B
   KLMA_10739_misf -> KLMA_10739_misf_G1  (endoplasmic reticulum)

3849. KLMA_10739_ER no real function3 (KLMA_10739_ERAD3B)
   KLMA_10739_misf_G1 -> KLMA_10739_misf_G2  (endoplasmic reticulum)

3850. KLMA_10739_ER no real function4 (KLMA_10739_ERAD4B)
   KLMA_10739_misf_G2 -> KLMA_10739_misf_G3  (endoplasmic reticulum)

3851. KLMA 10739 GPImisfoldII (KLMA_10739_ERAD5B)
   KLMA_10739_misf_G3 -> KLMA_10739_misf_G4  (endoplasmic reticulum)

3852. KLMA_10739_Survaliancecplx formation of misfoled protein_Yos9p_Hrd3p_Hrd1p_Usa1p_Der1p (KLMA_10739_ERADL_sec_Cue1p_Ubc6p_Ubc7p_Yos9p_Hrd1p_Hrd3p_Der1p_Usa1p_complex)
   KLMA_10739_misf_G4 -> KLMA_10739_misf_G5  (endoplasmic reticulum)

3853. KLMA 10739 ERAD sec Dsk2p Rad23p Uba1p complex (KLMA_10739_ERAD7C_sec_Dsk2p_Rad23p_Uba1p_complex)
   KLMA 10739 misf G6 -> KLMA 10739 misfolding  (cytoplasm)

3854. KLMA_10739_degradation_misfolding_c
   KLMA 10739 misfolding -> KLMA 10739 subunit  (cytoplasm)

3855. r_KLMA_10739_subunit_degradation
   531 ATP + 531 H2O + KLMA 10739 subunit -> 531 H+ + 531 ADP + 531 phosphate + 21 L-glycine + 26 L-serine + 29 L-glutamate + 11 L-glutamine + 24 L-aspartate + 27 L-alanine + 19 L-asparagine + 18 L-arginine + 19 L-threonine + 8 L-cysteine + 12 L-tryptophan + 12 L-methionine + 24 L-leucine + 27 L-valine + 17 L-isoleucine + 27 L-lysine + 25 L-proline + 10 L-histidine + 31 L-phenylalanine + 23 L-tyrosine  (cytoplasm)

3856. KLMA_10739_cycle_accumulation
   KLMA_10739_misf -> KLMA_10739_misf2  (endoplasmic reticulum)

3857. KLMA_10739 Mature (KLMA_10739_Mature)
   KLMA_10739[Golgi] -> KLMA 10739 mature[Golgi]  (Golgi)

3858. KLMA 10739 mature transportFromGolgiToOthercompartment (KLMA_10739_transportFromGolgiToOthercompartment)
   KLMA 10739 mature[Golgi] -> KLMA 10739 folding[Golgi]  (Golgi)

3859. KLMA_10741 folding into n (KLMA_10741_folding_n)
   KLMA 10741 peptide -> KLMA 10741 folding  (nucleus)

3860. KLMA_10741 Misfolding (KLMA_10741_misfold_n)
   KLMA 10741 folding -> KLMA 10741 misfolding  (nucleus)

3861. KLMA_10741 Misfolding (KLMA_10741_degradation_misfolding_n)
   KLMA 10741 misfolding -> KLMA 10741 subunit  (nucleus)

3862. KLMA 10762 M9 ERAD2B (KLMA_10762_ERAD2B)
   KLMA_10762_M9_misf -> KLMA_10762_M9_misf_G1  (endoplasmic reticulum)

3863. KLMA 10762 M9 GPImisfoldII (KLMA_10762_ERAD5B)
   KLMA_10762_M9_misf_G3 -> KLMA_10762_M9_misf_G4  (endoplasmic reticulum)

3864. KLMA_10762_M9_Survaliancecplx formation of misfoled protein_Yos9p_Hrd3p_Hrd1p_Usa1p_Der1p (KLMA_10762_ERADL_sec_Cue1p_Ubc6p_Ubc7p_Yos9p_Hrd1p_Hrd3p_Der1p_Usa1p_complex)
   KLMA_10762_M9_misf_G4 -> KLMA_10762_M9_misf_G5  (endoplasmic reticulum)

3865. KLMA_10762_degradation_misfolding_c
   KLMA 10762 misfolding -> KLMA 10762 subunit  (cytoplasm)

3866. r_KLMA_10762_subunit_degradation
   326 ATP + 326 H2O + KLMA 10762 subunit -> 326 H+ + 326 ADP + 326 phosphate + 6 L-glycine + 27 L-serine + 5 L-glutamate + 8 L-glutamine + 5 L-aspartate + 8 L-alanine + 9 L-asparagine + 7 L-arginine + 19 L-threonine + 5 L-cysteine + 6 L-tryptophan + 6 L-methionine + 36 L-leucine + 14 L-valine + 30 L-isoleucine + 11 L-lysine + 12 L-proline + 9 L-histidine + 14 L-phenylalanine + 15 L-tyrosine  (cytoplasm)

3867. KLMA 10762 M9 cycle accumulation (KLMA_10762_cycle_accumulation)
   KLMA_10762_M9_misf -> KLMA_10762_M9_misf2  (endoplasmic reticulum)

3868. KLMA 10762 M8 GLNG Golgi N linked glycosylation I sec Och1p complex (KLMA_10762_GLNG_Golgi_N_linked_glycosylation_I_sec_Och1p_complex)
   2 GDP-alpha-D-mannose[Golgi] + KLMA 10762 M8[Golgi] -> 2 GDP[Golgi] + KLMA 10762 M8 GNG G1[Golgi]  (Golgi)

3869. KLMA 10762 M8 GLNG Golgi N linked glycosylation II sec MPOLI complex (KLMA_10762_GLNG_Golgi_N_linked_glycosylation_II_sec_MPOLI_complex)
   2 GDP-alpha-D-mannose[Golgi] + KLMA 10762 M8 GNG G1[Golgi] -> 2 GDP[Golgi] + KLMA 10762 M8 GNG G2[Golgi]  (Golgi)

3870. KLMA 10762 M8 GLNG Golgi N linked glycosylation III sec MPoLII complex (KLMA_10762_GLNG_Golgi_N_linked_glycosylation_III_sec_MPoLII_complex)
   15.6 GDP-alpha-D-mannose[Golgi] + KLMA 10762 M8 GNG G2[Golgi] -> 15.6 GDP[Golgi] + KLMA 10762 M8 GNG G3[Golgi]  (Golgi)

3871. KLMA 10762 M8 GLNG Golgi N linked glycosylation II sec Mnn1p Mnn2p Mnn5p complex (KLMA_10762_GLNG_Golgi_N_linked_glycosylation_II_sec_Mnn1p_Mnn2p_Mnn5p_complex)
   2 GDP-alpha-D-mannose[Golgi] + KLMA 10762 M8 GNG G3[Golgi] -> 2 GDP[Golgi] + KLMA 10762 M8 GNG G4[Golgi]  (Golgi)

3872. KLMA_10762_M8_GNG_G4 Mature (KLMA_10762_Mature)
   KLMA 10762 M8 GNG G4[Golgi] -> KLMA 10762 M8 GNG G4 mature[Golgi]  (Golgi)

3873. KLMA_10772 folding into n (KLMA_10772_folding_n)
   KLMA 10772 peptide -> KLMA 10772 folding  (nucleus)

3874. KLMA_10772 Misfolding (KLMA_10772_misfold_n)
   KLMA 10772 folding -> KLMA 10772 misfolding  (nucleus)

3875. KLMA_10772 Misfolding (KLMA_10772_degradation_misfolding_n)
   KLMA 10772 misfolding -> KLMA 10772 subunit  (nucleus)

3876. KLMA 10782 OG M1 ERAD2B (KLMA_10782_ERAD2B)
   KLMA_10782_OG_M1_misf -> KLMA_10782_OG_M1_misf_G1  (endoplasmic reticulum)

3877. KLMA_10782_OG_M1_ER no real function3 (KLMA_10782_ERAD3B)
   KLMA_10782_OG_M1_misf_G1 -> KLMA_10782_OG_M1_misf_G2  (endoplasmic reticulum)

3878. KLMA_10782_OG_M1_ER no real function4 (KLMA_10782_ERAD4B)
   KLMA_10782_OG_M1_misf_G2 -> KLMA_10782_OG_M1_misf_G3  (endoplasmic reticulum)

3879. KLMA 10782 OG M1 GPImisfoldII (KLMA_10782_ERAD5B)
   KLMA_10782_OG_M1_misf_G3 -> KLMA_10782_OG_M1_misf_G4  (endoplasmic reticulum)

3880. KLMA_10782_OG_M1_Survaliancecplx formation of misfoled protein_Yos9p_Hrd3p_Hrd1p_Usa1p_Der1p (KLMA_10782_ERADL_sec_Cue1p_Ubc6p_Ubc7p_Yos9p_Hrd1p_Hrd3p_Der1p_Usa1p_complex)
   KLMA_10782_OG_M1_misf_G4 -> KLMA_10782_OG_M1_misf_G5  (endoplasmic reticulum)

3881. KLMA_10782_degradation_misfolding_c
   KLMA 10782 misfolding -> KLMA 10782 subunit  (cytoplasm)

3882. r_KLMA_10782_subunit_degradation
   384 ATP + 384 H2O + KLMA 10782 subunit -> 384 H+ + 384 ADP + 384 phosphate + 20 L-glycine + 20 L-serine + 16 L-glutamate + 8 L-glutamine + 8 L-aspartate + 14 L-alanine + 8 L-asparagine + 11 L-arginine + 18 L-threonine + 5 L-cysteine + 11 L-tryptophan + 7 L-methionine + 39 L-leucine + 13 L-valine + 26 L-isoleucine + 15 L-lysine + 9 L-proline + 7 L-histidine + 25 L-phenylalanine + 17 L-tyrosine  (cytoplasm)

3883. KLMA 10782 OG M1 cycle accumulation (KLMA_10782_cycle_accumulation)
   KLMA_10782_OG_M1_misf -> KLMA_10782_OG_M1_misf2  (endoplasmic reticulum)

3884. KLMA 10782 OG M1 GLOG Golgi O linked manosylation I sec Kre2p ktr1p ktr3p complex (KLMA_10782_GLOG_Golgi_O_linked_manosylation_I_sec_Kre2p_ktr1p_ktr3p_complex)
   6 GDP-alpha-D-mannose[Golgi] + KLMA 10782 OG M1[Golgi] -> 6 GDP[Golgi] + KLMA 10782 OG M1 GOG G1[Golgi]  (Golgi)

3885. KLMA 10782 OG M1 GLOG Golgi O linked manosylation II sec Mnn1p complex (KLMA_10782_GLOG_Golgi_O_linked_manosylation_II_sec_Mnn1p_complex)
   4 GDP-alpha-D-mannose[Golgi] + KLMA 10782 OG M1 GOG G1[Golgi] -> 4 GDP[Golgi] + KLMA 10782 OG M1 GOG G2[Golgi]  (Golgi)

3886. KLMA_10782_OG_M1_GOG_G2 Mature (KLMA_10782_Mature)
   KLMA 10782 OG M1 GOG G2[Golgi] -> KLMA 10782 OG M1 GOG G2 mature[Golgi]  (Golgi)

3887. KLMA_10787_DSB_PDI_II_PDI1_ERV2_Ero1p_complex Formation of folding complex with Kar2ATP and disulfide bond formation (KLMA_10787_DSB_PDI_II_sec_PDI1_ERV2_Ero1p_complex)
   PDI-ox + KLMA_10787_Kar2ATPcplx -> PDI + KLMA_10787_DSB  (endoplasmic reticulum)

3888. KLMA 10787 DSB OG M1 M9 GPImisfoldII (KLMA_10787_ERAD5B)
   KLMA_10787_DSB_OG_M1_M9_misf_G3 -> KLMA_10787_DSB_OG_M1_M9_misf_G4  (endoplasmic reticulum)

3889. KLMA_10787_DSB_OG_M1_M9_Survaliancecplx formation of misfoled protein_Yos9p_Hrd3p_Hrd1p_Usa1p_Der1p (KLMA_10787_ERADL_sec_Cue1p_Ubc6p_Ubc7p_Yos9p_Hrd1p_Hrd3p_Der1p_Usa1p_complex)
   KLMA_10787_DSB_OG_M1_M9_misf_G4 -> KLMA_10787_DSB_OG_M1_M9_misf_G5  (endoplasmic reticulum)

3890. KLMA_10787_degradation_misfolding_c
   KLMA 10787 misfolding -> KLMA 10787 subunit  (cytoplasm)

3891. r_KLMA_10787_subunit_degradation
   609 ATP + 609 H2O + KLMA 10787 subunit -> 609 H+ + 609 ADP + 609 phosphate + 46 L-glycine + 27 L-serine + 36 L-glutamate + 10 L-glutamine + 24 L-aspartate + 32 L-alanine + 25 L-asparagine + 15 L-arginine + 30 L-threonine + 5 L-cysteine + 4 L-tryptophan + 9 L-methionine + 32 L-leucine + 43 L-valine + 30 L-isoleucine + 41 L-lysine + 13 L-proline + 10 L-histidine + 18 L-phenylalanine + 20 L-tyrosine  (cytoplasm)

3892. KLMA 10787 DSB OG M1 M8 GLNG Golgi N linked glycosylation I sec Och1p complex (KLMA_10787_GLNG_Golgi_N_linked_glycosylation_I_sec_Och1p_complex)
   4 GDP-alpha-D-mannose[Golgi] + KLMA 10787 DSB OG M1 M8[Golgi] -> 4 GDP[Golgi] + KLMA 10787 DSB OG M1 M8 GNG G1[Golgi]  (Golgi)

3893. KLMA 10787 DSB OG M1 M8 GLNG Golgi N linked glycosylation II sec MPOLI complex (KLMA_10787_GLNG_Golgi_N_linked_glycosylation_II_sec_MPOLI_complex)
   4 GDP-alpha-D-mannose[Golgi] + KLMA 10787 DSB OG M1 M8 GNG G1[Golgi] -> 4 GDP[Golgi] + KLMA 10787 DSB OG M1 M8 GNG G2[Golgi]  (Golgi)

3894. KLMA 10787 DSB OG M1 M8 GLNG Golgi N linked glycosylation III sec MPoLII complex (KLMA_10787_GLNG_Golgi_N_linked_glycosylation_III_sec_MPoLII_complex)
   31.2 GDP-alpha-D-mannose[Golgi] + KLMA 10787 DSB OG M1 M8 GNG G2[Golgi] -> 31.2 GDP[Golgi] + KLMA 10787 DSB OG M1 M8 GNG G3[Golgi]  (Golgi)

3895. KLMA 10787 DSB OG M1 M8 GLNG Golgi N linked glycosylation II sec Mnn1p Mnn2p Mnn5p complex (KLMA_10787_GLNG_Golgi_N_linked_glycosylation_II_sec_Mnn1p_Mnn2p_Mnn5p_complex)
   4 GDP-alpha-D-mannose[Golgi] + KLMA 10787 DSB OG M1 M8 GNG G3[Golgi] -> 4 GDP[Golgi] + KLMA 10787 DSB OG M1 M8 GNG G4[Golgi]  (Golgi)

3896. KLMA 10787 DSB OG M1 M8 GNG G4 GLOG Golgi O linked manosylation I sec Kre2p ktr1p ktr3p complex (KLMA_10787_GLOG_Golgi_O_linked_manosylation_I_sec_Kre2p_ktr1p_ktr3p_complex)
   6 GDP-alpha-D-mannose[Golgi] + KLMA 10787 DSB OG M1 M8 GNG G4[Golgi] -> 6 GDP[Golgi] + KLMA 10787 DSB OG M1 M8 GNG G4 GOG G1[Golgi]  (Golgi)

3897. KLMA 10787 DSB OG M1 M8 GNG G4 GLOG Golgi O linked manosylation II sec Mnn1p complex (KLMA_10787_GLOG_Golgi_O_linked_manosylation_II_sec_Mnn1p_complex)
   4 GDP-alpha-D-mannose[Golgi] + KLMA 10787 DSB OG M1 M8 GNG G4 GOG G1[Golgi] -> 4 GDP[Golgi] + KLMA 10787 DSB OG M1 M8 GNG G4 GOG G2[Golgi]  (Golgi)

3898. KLMA_10787_DSB_OG_M1_M8_GNG_G4_GOG_G2 Mature (KLMA_10787_Mature)
   KLMA 10787 DSB OG M1 M8 GNG G4 GOG G2[Golgi] -> KLMA 10787 DSB OG M1 M8 GNG G4 GOG G2 mature[Golgi]  (Golgi)

3899. KLMA_10788_ERAD2B
   KLMA_10788_misf -> KLMA_10788_misf_G1  (endoplasmic reticulum)

3900. KLMA_10788_ER no real function3 (KLMA_10788_ERAD3B)
   KLMA_10788_misf_G1 -> KLMA_10788_misf_G2  (endoplasmic reticulum)

3901. KLMA_10788_ER no real function4 (KLMA_10788_ERAD4B)
   KLMA_10788_misf_G2 -> KLMA_10788_misf_G3  (endoplasmic reticulum)

3902. KLMA 10788 GPImisfoldII (KLMA_10788_ERAD5B)
   KLMA_10788_misf_G3 -> KLMA_10788_misf_G4  (endoplasmic reticulum)

3903. KLMA_10788_Survaliancecplx formation of misfoled protein_Yos9p_Hrd3p_Hrd1p_Usa1p_Der1p (KLMA_10788_ERADL_sec_Cue1p_Ubc6p_Ubc7p_Yos9p_Hrd1p_Hrd3p_Der1p_Usa1p_complex)
   KLMA_10788_misf_G4 -> KLMA_10788_misf_G5  (endoplasmic reticulum)

3904. KLMA 10788 ERAD sec Dsk2p Rad23p Uba1p complex (KLMA_10788_ERAD7C_sec_Dsk2p_Rad23p_Uba1p_complex)
   KLMA 10788 misf G6 -> KLMA 10788 misfolding  (cytoplasm)

3905. KLMA_10788_degradation_misfolding_c
   KLMA 10788 misfolding -> KLMA 10788 subunit  (cytoplasm)

3906. r_KLMA_10788_subunit_degradation
   557 ATP + 557 H2O + KLMA 10788 subunit -> 557 H+ + 557 ADP + 557 phosphate + 21 L-glycine + 28 L-serine + 13 L-glutamate + 13 L-glutamine + 11 L-aspartate + 27 L-alanine + 21 L-asparagine + 10 L-arginine + 28 L-threonine + 13 L-cysteine + 14 L-tryptophan + 16 L-methionine + 43 L-leucine + 26 L-valine + 49 L-isoleucine + 19 L-lysine + 15 L-proline + 6 L-histidine + 35 L-phenylalanine + 22 L-tyrosine  (cytoplasm)

3907. KLMA_10788_cycle_accumulation
   KLMA_10788_misf -> KLMA_10788_misf2  (endoplasmic reticulum)

3908. KLMA_10788 Mature (KLMA_10788_Mature)
   KLMA_10788[Golgi] -> KLMA 10788 mature[Golgi]  (Golgi)

3909. KLMA_10789_ERAD2B
   KLMA_10789_misf -> KLMA_10789_misf_G1  (endoplasmic reticulum)

3910. KLMA_10789_ER no real function3 (KLMA_10789_ERAD3B)
   KLMA_10789_misf_G1 -> KLMA_10789_misf_G2  (endoplasmic reticulum)

3911. KLMA_10789_ER no real function4 (KLMA_10789_ERAD4B)
   KLMA_10789_misf_G2 -> KLMA_10789_misf_G3  (endoplasmic reticulum)

3912. KLMA 10789 GPImisfoldII (KLMA_10789_ERAD5B)
   KLMA_10789_misf_G3 -> KLMA_10789_misf_G4  (endoplasmic reticulum)

3913. KLMA_10789_Survaliancecplx formation of misfoled protein_Yos9p_Hrd3p_Hrd1p_Usa1p_Der1p (KLMA_10789_ERADL_sec_Cue1p_Ubc6p_Ubc7p_Yos9p_Hrd1p_Hrd3p_Der1p_Usa1p_complex)
   KLMA_10789_misf_G4 -> KLMA_10789_misf_G5  (endoplasmic reticulum)

3914. KLMA 10789 ERAD sec Dsk2p Rad23p Uba1p complex (KLMA_10789_ERAD7C_sec_Dsk2p_Rad23p_Uba1p_complex)
   KLMA 10789 misf G6 -> KLMA 10789 misfolding  (cytoplasm)

3915. KLMA_10789_degradation_misfolding_c
   KLMA 10789 misfolding -> KLMA 10789 subunit  (cytoplasm)

3916. r_KLMA_10789_subunit_degradation
   757 ATP + 757 H2O + KLMA 10789 subunit -> 757 H+ + 757 ADP + 757 phosphate + 44 L-glycine + 52 L-serine + 25 L-glutamate + 14 L-glutamine + 14 L-aspartate + 41 L-alanine + 28 L-asparagine + 18 L-arginine + 35 L-threonine + 13 L-cysteine + 11 L-tryptophan + 17 L-methionine + 61 L-leucine + 44 L-valine + 47 L-isoleucine + 30 L-lysine + 32 L-proline + 8 L-histidine + 35 L-phenylalanine + 15 L-tyrosine  (cytoplasm)

3917. KLMA_10789_cycle_accumulation
   KLMA_10789_misf -> KLMA_10789_misf2  (endoplasmic reticulum)

3918. KLMA_10789 Mature (KLMA_10789_Mature)
   KLMA_10789[Golgi] -> KLMA 10789 mature[Golgi]  (Golgi)

3919. KLMA_10794 folding into mm (KLMA_10794_folding_mm)
   KLMA_10794_peptide -> KLMA_10794_folding  (mitochondrial membrane)

3920. KLMA_10794 Misfolding (KLMA_10794_misfold_mm)
   KLMA_10794_folding -> KLMA_10794_misfolding  (mitochondrial membrane)

3921. KLMA_10794 Misfolding (KLMA_10794_degradation_misfolding_mm)
   KLMA_10794_misfolding -> KLMA_10794_subunit  (mitochondrial membrane)

3922. KLMA_10797 folding into m (KLMA_10797_folding_m)
   KLMA 10797 peptide -> KLMA 10797 folding  (mitochondrion)

3923. KLMA_10797 Misfolding (KLMA_10797_misfold_m)
   KLMA 10797 folding -> KLMA 10797 misfolding  (mitochondrion)

3924. KLMA_10797 Misfolding (KLMA_10797_degradation_misfolding_m)
   KLMA 10797 misfolding -> KLMA 10797 subunit  (mitochondrion)

3925. KLMA_10804 folding into m (KLMA_10804_folding_m)
   KLMA 10804 peptide -> KLMA 10804 folding  (mitochondrion)

3926. KLMA_10804 Misfolding (KLMA_10804_misfold_m)
   KLMA 10804 folding -> KLMA 10804 misfolding  (mitochondrion)

3927. KLMA_10804 Misfolding (KLMA_10804_degradation_misfolding_m)
   KLMA 10804 misfolding -> KLMA 10804 subunit  (mitochondrion)

3928. KLMA_10807 folding into m (KLMA_10807_folding_m)
   KLMA 10807 peptide -> KLMA 10807 folding  (mitochondrion)

3929. KLMA_10807 Misfolding (KLMA_10807_misfold_m)
   KLMA 10807 folding -> KLMA 10807 misfolding  (mitochondrion)

3930. KLMA_10807 Misfolding (KLMA_10807_degradation_misfolding_m)
   KLMA 10807 misfolding -> KLMA 10807 subunit  (mitochondrion)

3931. KLMA 10811 M9 ERAD2B (KLMA_10811_ERAD2B)
   KLMA_10811_M9_misf -> KLMA_10811_M9_misf_G1  (endoplasmic reticulum)

3932. KLMA 10811 M9 GPImisfoldII (KLMA_10811_ERAD5B)
   KLMA_10811_M9_misf_G3 -> KLMA_10811_M9_misf_G4  (endoplasmic reticulum)

3933. KLMA 10811 M9 sec Cue1p Ubc6p Ubc7p Hrd1p Hrd3p Der1p complex (KLMA_10811_ERADM_sec_Cue1p_Ubc6p_Ubc7p_Hrd1p_Hrd3p_Der1p_complex)
   KLMA_10811_M9_misf_G4 -> KLMA_10811_M9_misf_G5  (endoplasmic reticulum)

3934. KLMA 10811 M9 ERADM2 sec Cue1p Ubc6p Ubc7p Doa10p complex (KLMA_10811_ERADM2_sec_Cue1p_Ubc6p_Ubc7p_Doa10p_complex)
   KLMA_10811_M9_misf_G4 -> KLMA_10811_M9_misf_G5  (endoplasmic reticulum)

3935. KLMA_10811_degradation_misfolding_c
   KLMA 10811 misfolding -> KLMA 10811 subunit  (cytoplasm)

3936. r_KLMA_10811_subunit_degradation
   235 ATP + 235 H2O + KLMA 10811 subunit -> 235 H+ + 235 ADP + 235 phosphate + 3 L-glycine + 10 L-serine + 16 L-glutamate + 13 L-glutamine + 9 L-aspartate + 11 L-alanine + 8 L-asparagine + 12 L-arginine + 4 L-threonine + 3 L-cysteine + 2 L-tryptophan + 3 L-methionine + 22 L-leucine + 14 L-valine + 13 L-isoleucine + 17 L-lysine + 5 L-proline + 2 L-histidine + 4 L-phenylalanine + 11 L-tyrosine  (cytoplasm)

3937. KLMA 10811 M9 cycle accumulation (KLMA_10811_cycle_accumulation)
   KLMA_10811_M9_misf -> KLMA_10811_M9_misf2  (endoplasmic reticulum)

3938. KLMA 10811 M8 GLNG Golgi N linked glycosylation I sec Och1p complex (KLMA_10811_GLNG_Golgi_N_linked_glycosylation_I_sec_Och1p_complex)
   3 GDP-alpha-D-mannose[Golgi] + KLMA 10811 M8[Golgi] -> 3 GDP[Golgi] + KLMA 10811 M8 GNG G1[Golgi]  (Golgi)

3939. KLMA 10811 M8 GLNG Golgi N linked glycosylation II sec MPOLI complex (KLMA_10811_GLNG_Golgi_N_linked_glycosylation_II_sec_MPOLI_complex)
   3 GDP-alpha-D-mannose[Golgi] + KLMA 10811 M8 GNG G1[Golgi] -> 3 GDP[Golgi] + KLMA 10811 M8 GNG G2[Golgi]  (Golgi)

3940. KLMA 10811 M8 GLNG Golgi N linked glycosylation III sec MPoLII complex (KLMA_10811_GLNG_Golgi_N_linked_glycosylation_III_sec_MPoLII_complex)
   23.4 GDP-alpha-D-mannose[Golgi] + KLMA 10811 M8 GNG G2[Golgi] -> 23.4 GDP[Golgi] + KLMA 10811 M8 GNG G3[Golgi]  (Golgi)

3941. KLMA 10811 M8 GLNG Golgi N linked glycosylation II sec Mnn1p Mnn2p Mnn5p complex (KLMA_10811_GLNG_Golgi_N_linked_glycosylation_II_sec_Mnn1p_Mnn2p_Mnn5p_complex)
   3 GDP-alpha-D-mannose[Golgi] + KLMA 10811 M8 GNG G3[Golgi] -> 3 GDP[Golgi] + KLMA 10811 M8 GNG G4[Golgi]  (Golgi)

3942. KLMA_10811_M8_GNG_G4 Mature (KLMA_10811_Mature)
   KLMA 10811 M8 GNG G4[Golgi] -> KLMA 10811 M8 GNG G4 mature[Golgi]  (Golgi)

3943. KLMA_10811_M8_GNG_G4_mature_GLER3_final demand (KLMA_10811_GLER3_Final_demand)
   KLMA_10811_mature -> KLMA_10811_folding  (endoplasmic reticulum)

3944. KLMA 10831 M9 ERAD2B (KLMA_10831_ERAD2B)
   KLMA_10831_M9_misf -> KLMA_10831_M9_misf_G1  (endoplasmic reticulum)

3945. KLMA 10831 M9 GPImisfoldII (KLMA_10831_ERAD5B)
   KLMA_10831_M9_misf_G3 -> KLMA_10831_M9_misf_G4  (endoplasmic reticulum)

3946. KLMA_10831_M9_Survaliancecplx formation of misfoled protein_Yos9p_Hrd3p_Hrd1p_Usa1p_Der1p (KLMA_10831_ERADL_sec_Cue1p_Ubc6p_Ubc7p_Yos9p_Hrd1p_Hrd3p_Der1p_Usa1p_complex)
   KLMA_10831_M9_misf_G4 -> KLMA_10831_M9_misf_G5  (endoplasmic reticulum)

3947. KLMA_10831_degradation_misfolding_c
   KLMA 10831 misfolding -> KLMA 10831 subunit  (cytoplasm)

3948. r_KLMA_10831_subunit_degradation
   683 ATP + 683 H2O + KLMA 10831 subunit -> 683 H+ + 683 ADP + 683 phosphate + 23 L-glycine + 40 L-serine + 18 L-glutamate + 15 L-glutamine + 18 L-aspartate + 35 L-alanine + 29 L-asparagine + 17 L-arginine + 37 L-threonine + 7 L-cysteine + 12 L-tryptophan + 12 L-methionine + 55 L-leucine + 40 L-valine + 60 L-isoleucine + 31 L-lysine + 15 L-proline + 6 L-histidine + 32 L-phenylalanine + 25 L-tyrosine  (cytoplasm)

3949. KLMA 10831 M9 cycle accumulation (KLMA_10831_cycle_accumulation)
   KLMA_10831_M9_misf -> KLMA_10831_M9_misf2  (endoplasmic reticulum)

3950. KLMA 10831 M8 GLNG Golgi N linked glycosylation I sec Och1p complex (KLMA_10831_GLNG_Golgi_N_linked_glycosylation_I_sec_Och1p_complex)
   5 GDP-alpha-D-mannose[Golgi] + KLMA 10831 M8[Golgi] -> 5 GDP[Golgi] + KLMA 10831 M8 GNG G1[Golgi]  (Golgi)

3951. KLMA 10831 M8 GLNG Golgi N linked glycosylation II sec MPOLI complex (KLMA_10831_GLNG_Golgi_N_linked_glycosylation_II_sec_MPOLI_complex)
   5 GDP-alpha-D-mannose[Golgi] + KLMA 10831 M8 GNG G1[Golgi] -> 5 GDP[Golgi] + KLMA 10831 M8 GNG G2[Golgi]  (Golgi)

3952. KLMA 10831 M8 GLNG Golgi N linked glycosylation III sec MPoLII complex (KLMA_10831_GLNG_Golgi_N_linked_glycosylation_III_sec_MPoLII_complex)
   39 GDP-alpha-D-mannose[Golgi] + KLMA 10831 M8 GNG G2[Golgi] -> 39 GDP[Golgi] + KLMA 10831 M8 GNG G3[Golgi]  (Golgi)

3953. KLMA 10831 M8 GLNG Golgi N linked glycosylation II sec Mnn1p Mnn2p Mnn5p complex (KLMA_10831_GLNG_Golgi_N_linked_glycosylation_II_sec_Mnn1p_Mnn2p_Mnn5p_complex)
   5 GDP-alpha-D-mannose[Golgi] + KLMA 10831 M8 GNG G3[Golgi] -> 5 GDP[Golgi] + KLMA 10831 M8 GNG G4[Golgi]  (Golgi)

3954. KLMA_10831_M8_GNG_G4 Mature (KLMA_10831_Mature)
   KLMA 10831 M8 GNG G4[Golgi] -> KLMA 10831 M8 GNG G4 mature[Golgi]  (Golgi)

3955. KLMA_10834_DSB_PDI_II_PDI1_ERV2_Ero1p_complex Formation of folding complex with Kar2ATP and disulfide bond formation (KLMA_10834_DSB_PDI_II_sec_PDI1_ERV2_Ero1p_complex)
   PDI-ox + KLMA_10834_Kar2ATPcplx -> PDI + KLMA_10834_DSB  (endoplasmic reticulum)

3956. KLMA 10834 DSB M9 GPImisfoldII (KLMA_10834_ERAD5B)
   KLMA_10834_DSB_M9_misf_G3 -> KLMA_10834_DSB_M9_misf_G4  (endoplasmic reticulum)

3957. KLMA_10834_DSB_M9_Survaliancecplx formation of misfoled protein_Yos9p_Hrd3p_Hrd1p_Usa1p_Der1p (KLMA_10834_ERADL_sec_Cue1p_Ubc6p_Ubc7p_Yos9p_Hrd1p_Hrd3p_Der1p_Usa1p_complex)
   KLMA_10834_DSB_M9_misf_G4 -> KLMA_10834_DSB_M9_misf_G5  (endoplasmic reticulum)

3958. KLMA_10834_degradation_misfolding_c
   KLMA 10834 misfolding -> KLMA 10834 subunit  (cytoplasm)

3959. r_KLMA_10834_subunit_degradation
   591 ATP + 591 H2O + KLMA 10834 subunit -> 591 H+ + 591 ADP + 591 phosphate + 25 L-glycine + 51 L-serine + 34 L-glutamate + 17 L-glutamine + 21 L-aspartate + 26 L-alanine + 40 L-asparagine + 9 L-arginine + 24 L-threonine + 8 L-cysteine + 5 L-tryptophan + 6 L-methionine + 45 L-leucine + 20 L-valine + 15 L-isoleucine + 27 L-lysine + 15 L-proline + 12 L-histidine + 26 L-phenylalanine + 30 L-tyrosine  (cytoplasm)

3960. KLMA 10834 DSB M8 GLNG Golgi N linked glycosylation I sec Och1p complex (KLMA_10834_GLNG_Golgi_N_linked_glycosylation_I_sec_Och1p_complex)
   5 GDP-alpha-D-mannose[Golgi] + KLMA 10834 DSB M8[Golgi] -> 5 GDP[Golgi] + KLMA 10834 DSB M8 GNG G1[Golgi]  (Golgi)

3961. KLMA 10834 DSB M8 GLNG Golgi N linked glycosylation II sec MPOLI complex (KLMA_10834_GLNG_Golgi_N_linked_glycosylation_II_sec_MPOLI_complex)
   5 GDP-alpha-D-mannose[Golgi] + KLMA 10834 DSB M8 GNG G1[Golgi] -> 5 GDP[Golgi] + KLMA 10834 DSB M8 GNG G2[Golgi]  (Golgi)

3962. KLMA 10834 DSB M8 GLNG Golgi N linked glycosylation III sec MPoLII complex (KLMA_10834_GLNG_Golgi_N_linked_glycosylation_III_sec_MPoLII_complex)
   39 GDP-alpha-D-mannose[Golgi] + KLMA 10834 DSB M8 GNG G2[Golgi] -> 39 GDP[Golgi] + KLMA 10834 DSB M8 GNG G3[Golgi]  (Golgi)

3963. KLMA 10834 DSB M8 GLNG Golgi N linked glycosylation II sec Mnn1p Mnn2p Mnn5p complex (KLMA_10834_GLNG_Golgi_N_linked_glycosylation_II_sec_Mnn1p_Mnn2p_Mnn5p_complex)
   5 GDP-alpha-D-mannose[Golgi] + KLMA 10834 DSB M8 GNG G3[Golgi] -> 5 GDP[Golgi] + KLMA 10834 DSB M8 GNG G4[Golgi]  (Golgi)

3964. KLMA_10834_DSB_M8_GNG_G4 Mature (KLMA_10834_Mature)
   KLMA 10834 DSB M8 GNG G4[Golgi] -> KLMA 10834 DSB M8 GNG G4 mature[Golgi]  (Golgi)

3965. KLMA_10836_ERAD2B
   KLMA_10836_misf -> KLMA_10836_misf_G1  (endoplasmic reticulum)

3966. KLMA_10836_ER no real function3 (KLMA_10836_ERAD3B)
   KLMA_10836_misf_G1 -> KLMA_10836_misf_G2  (endoplasmic reticulum)

3967. KLMA_10836_ER no real function4 (KLMA_10836_ERAD4B)
   KLMA_10836_misf_G2 -> KLMA_10836_misf_G3  (endoplasmic reticulum)

3968. KLMA 10836 GPImisfoldII (KLMA_10836_ERAD5B)
   KLMA_10836_misf_G3 -> KLMA_10836_misf_G4  (endoplasmic reticulum)

3969. KLMA_10836_Survaliancecplx formation of misfoled protein_Yos9p_Hrd3p_Hrd1p_Usa1p_Der1p (KLMA_10836_ERADL_sec_Cue1p_Ubc6p_Ubc7p_Yos9p_Hrd1p_Hrd3p_Der1p_Usa1p_complex)
   KLMA_10836_misf_G4 -> KLMA_10836_misf_G5  (endoplasmic reticulum)

3970. KLMA 10836 ERAD sec Dsk2p Rad23p Uba1p complex (KLMA_10836_ERAD7C_sec_Dsk2p_Rad23p_Uba1p_complex)
   KLMA 10836 misf G6 -> KLMA 10836 misfolding  (cytoplasm)

3971. KLMA_10836_degradation_misfolding_c
   KLMA 10836 misfolding -> KLMA 10836 subunit  (cytoplasm)

3972. r_KLMA_10836_subunit_degradation
   674 ATP + 674 H2O + KLMA 10836 subunit -> 674 H+ + 674 ADP + 674 phosphate + 49 L-glycine + 45 L-serine + 19 L-glutamate + 7 L-glutamine + 13 L-aspartate + 50 L-alanine + 25 L-asparagine + 16 L-arginine + 30 L-threonine + 13 L-cysteine + 15 L-tryptophan + 19 L-methionine + 46 L-leucine + 38 L-valine + 34 L-isoleucine + 16 L-lysine + 16 L-proline + 8 L-histidine + 37 L-phenylalanine + 24 L-tyrosine  (cytoplasm)

3973. KLMA_10836_cycle_accumulation
   KLMA_10836_misf -> KLMA_10836_misf2  (endoplasmic reticulum)

3974. KLMA_10836 Mature (KLMA_10836_Mature)
   KLMA_10836[Golgi] -> KLMA 10836 mature[Golgi]  (Golgi)

3975. KLMA_20004_ERAD2B
   KLMA_20004_misf -> KLMA_20004_misf_G1  (endoplasmic reticulum)

3976. KLMA_20004_ER no real function3 (KLMA_20004_ERAD3B)
   KLMA_20004_misf_G1 -> KLMA_20004_misf_G2  (endoplasmic reticulum)

3977. KLMA_20004_ER no real function4 (KLMA_20004_ERAD4B)
   KLMA_20004_misf_G2 -> KLMA_20004_misf_G3  (endoplasmic reticulum)

3978. KLMA 20004 GPImisfoldII (KLMA_20004_ERAD5B)
   KLMA_20004_misf_G3 -> KLMA_20004_misf_G4  (endoplasmic reticulum)

3979. KLMA_20004_Survaliancecplx formation of misfoled protein_Yos9p_Hrd3p_Hrd1p_Usa1p_Der1p (KLMA_20004_ERADL_sec_Cue1p_Ubc6p_Ubc7p_Yos9p_Hrd1p_Hrd3p_Der1p_Usa1p_complex)
   KLMA_20004_misf_G4 -> KLMA_20004_misf_G5  (endoplasmic reticulum)

3980. KLMA 20004 ERAD sec Dsk2p Rad23p Uba1p complex (KLMA_20004_ERAD7C_sec_Dsk2p_Rad23p_Uba1p_complex)
   KLMA 20004 misf G6 -> KLMA 20004 misfolding  (cytoplasm)

3981. KLMA_20004_degradation_misfolding_c
   KLMA 20004 misfolding -> KLMA 20004 subunit  (cytoplasm)

3982. r_KLMA_20004_subunit_degradation
   1030 ATP + 1030 H2O + KLMA 20004 subunit -> 1030 H+ + 1030 ADP + 1030 phosphate + 47 L-glycine + 59 L-serine + 20 L-glutamate + 23 L-glutamine + 32 L-aspartate + 54 L-alanine + 44 L-asparagine + 21 L-arginine + 40 L-threonine + 11 L-cysteine + 25 L-tryptophan + 19 L-methionine + 66 L-leucine + 66 L-valine + 65 L-isoleucine + 40 L-lysine + 40 L-proline + 16 L-histidine + 61 L-phenylalanine + 45 L-tyrosine  (cytoplasm)

3983. KLMA_20004_cycle_accumulation
   KLMA_20004_misf -> KLMA_20004_misf2  (endoplasmic reticulum)

3984. KLMA_20004 Mature (KLMA_20004_Mature)
   KLMA_20004[Golgi] -> KLMA 20004 mature[Golgi]  (Golgi)

3985. KLMA_20005 folding into m (KLMA_20005_folding_m)
   KLMA 20005 peptide -> KLMA 20005 folding  (mitochondrion)

3986. KLMA_20005 Misfolding (KLMA_20005_misfold_m)
   KLMA 20005 folding -> KLMA 20005 misfolding  (mitochondrion)

3987. KLMA_20005 Misfolding (KLMA_20005_degradation_misfolding_m)
   KLMA 20005 misfolding -> KLMA 20005 subunit  (mitochondrion)

3988. KLMA 20008 OG M1 M9 ERAD2B (KLMA_20008_ERAD2B)
   KLMA_20008_OG_M1_M9_misf -> KLMA_20008_OG_M1_M9_misf_G1  (endoplasmic reticulum)

3989. KLMA 20008 OG M1 M9 GPImisfoldII (KLMA_20008_ERAD5B)
   KLMA_20008_OG_M1_M9_misf_G3 -> KLMA_20008_OG_M1_M9_misf_G4  (endoplasmic reticulum)

3990. KLMA_20008_OG_M1_M9_Survaliancecplx formation of misfoled protein_Yos9p_Hrd3p_Hrd1p_Usa1p_Der1p (KLMA_20008_ERADL_sec_Cue1p_Ubc6p_Ubc7p_Yos9p_Hrd1p_Hrd3p_Der1p_Usa1p_complex)
   KLMA_20008_OG_M1_M9_misf_G4 -> KLMA_20008_OG_M1_M9_misf_G5  (endoplasmic reticulum)

3991. KLMA_20008_degradation_misfolding_c
   KLMA 20008 misfolding -> KLMA 20008 subunit  (cytoplasm)

3992. r_KLMA_20008_subunit_degradation
   934 ATP + 934 H2O + KLMA 20008 subunit -> 934 H+ + 934 ADP + 934 phosphate + 38 L-glycine + 57 L-serine + 28 L-glutamate + 20 L-glutamine + 36 L-aspartate + 38 L-alanine + 36 L-asparagine + 42 L-arginine + 46 L-threonine + 13 L-cysteine + 22 L-tryptophan + 12 L-methionine + 62 L-leucine + 40 L-valine + 57 L-isoleucine + 43 L-lysine + 33 L-proline + 19 L-histidine + 37 L-phenylalanine + 41 L-tyrosine  (cytoplasm)

3993. KLMA 20008 OG M1 M9 cycle accumulation (KLMA_20008_cycle_accumulation)
   KLMA_20008_OG_M1_M9_misf -> KLMA_20008_OG_M1_M9_misf2  (endoplasmic reticulum)

3994. KLMA 20008 OG M1 M8 GLNG Golgi N linked glycosylation I sec Och1p complex (KLMA_20008_GLNG_Golgi_N_linked_glycosylation_I_sec_Och1p_complex)
   3 GDP-alpha-D-mannose[Golgi] + KLMA 20008 OG M1 M8[Golgi] -> 3 GDP[Golgi] + KLMA 20008 OG M1 M8 GNG G1[Golgi]  (Golgi)

3995. KLMA 20008 OG M1 M8 GLNG Golgi N linked glycosylation II sec MPOLI complex (KLMA_20008_GLNG_Golgi_N_linked_glycosylation_II_sec_MPOLI_complex)
   3 GDP-alpha-D-mannose[Golgi] + KLMA 20008 OG M1 M8 GNG G1[Golgi] -> 3 GDP[Golgi] + KLMA 20008 OG M1 M8 GNG G2[Golgi]  (Golgi)

3996. KLMA 20008 OG M1 M8 GLNG Golgi N linked glycosylation III sec MPoLII complex (KLMA_20008_GLNG_Golgi_N_linked_glycosylation_III_sec_MPoLII_complex)
   23.4 GDP-alpha-D-mannose[Golgi] + KLMA 20008 OG M1 M8 GNG G2[Golgi] -> 23.4 GDP[Golgi] + KLMA 20008 OG M1 M8 GNG G3[Golgi]  (Golgi)

3997. KLMA 20008 OG M1 M8 GLNG Golgi N linked glycosylation II sec Mnn1p Mnn2p Mnn5p complex (KLMA_20008_GLNG_Golgi_N_linked_glycosylation_II_sec_Mnn1p_Mnn2p_Mnn5p_complex)
   3 GDP-alpha-D-mannose[Golgi] + KLMA 20008 OG M1 M8 GNG G3[Golgi] -> 3 GDP[Golgi] + KLMA 20008 OG M1 M8 GNG G4[Golgi]  (Golgi)

3998. KLMA 20008 OG M1 M8 GNG G4 GLOG Golgi O linked manosylation I sec Kre2p ktr1p ktr3p complex (KLMA_20008_GLOG_Golgi_O_linked_manosylation_I_sec_Kre2p_ktr1p_ktr3p_complex)
   6 GDP-alpha-D-mannose[Golgi] + KLMA 20008 OG M1 M8 GNG G4[Golgi] -> 6 GDP[Golgi] + KLMA 20008 OG M1 M8 GNG G4 GOG G1[Golgi]  (Golgi)

3999. KLMA 20008 OG M1 M8 GNG G4 GLOG Golgi O linked manosylation II sec Mnn1p complex (KLMA_20008_GLOG_Golgi_O_linked_manosylation_II_sec_Mnn1p_complex)
   4 GDP-alpha-D-mannose[Golgi] + KLMA 20008 OG M1 M8 GNG G4 GOG G1[Golgi] -> 4 GDP[Golgi] + KLMA 20008 OG M1 M8 GNG G4 GOG G2[Golgi]  (Golgi)

4000. KLMA_20008_OG_M1_M8_GNG_G4_GOG_G2 Mature (KLMA_20008_Mature)
   KLMA 20008 OG M1 M8 GNG G4 GOG G2[Golgi] -> KLMA 20008 OG M1 M8 GNG G4 GOG G2 mature[Golgi]  (Golgi)

4001. KLMA_20009_ERAD2B
   KLMA_20009_misf -> KLMA_20009_misf_G1  (endoplasmic reticulum)

4002. KLMA_20009_ER no real function3 (KLMA_20009_ERAD3B)
   KLMA_20009_misf_G1 -> KLMA_20009_misf_G2  (endoplasmic reticulum)

4003. KLMA_20009_ER no real function4 (KLMA_20009_ERAD4B)
   KLMA_20009_misf_G2 -> KLMA_20009_misf_G3  (endoplasmic reticulum)

4004. KLMA 20009 GPImisfoldII (KLMA_20009_ERAD5B)
   KLMA_20009_misf_G3 -> KLMA_20009_misf_G4  (endoplasmic reticulum)

4005. KLMA_20009_Survaliancecplx formation of misfoled protein_Yos9p_Hrd3p_Hrd1p_Usa1p_Der1p (KLMA_20009_ERADL_sec_Cue1p_Ubc6p_Ubc7p_Yos9p_Hrd1p_Hrd3p_Der1p_Usa1p_complex)
   KLMA_20009_misf_G4 -> KLMA_20009_misf_G5  (endoplasmic reticulum)

4006. KLMA 20009 ERAD sec Dsk2p Rad23p Uba1p complex (KLMA_20009_ERAD7C_sec_Dsk2p_Rad23p_Uba1p_complex)
   KLMA 20009 misf G6 -> KLMA 20009 misfolding  (cytoplasm)

4007. KLMA_20009_degradation_misfolding_c
   KLMA 20009 misfolding -> KLMA 20009 subunit  (cytoplasm)

4008. r_KLMA_20009_subunit_degradation
   358 ATP + 358 H2O + KLMA 20009 subunit -> 358 H+ + 358 ADP + 358 phosphate + 27 L-glycine + 19 L-serine + 13 L-glutamate + 9 L-glutamine + 8 L-aspartate + 25 L-alanine + 9 L-asparagine + 10 L-arginine + 22 L-threonine + L-cysteine + 5 L-tryptophan + 5 L-methionine + 29 L-leucine + 16 L-valine + 16 L-isoleucine + 9 L-lysine + 11 L-proline + 6 L-histidine + 30 L-phenylalanine + 7 L-tyrosine  (cytoplasm)

4009. KLMA_20009_cycle_accumulation
   KLMA_20009_misf -> KLMA_20009_misf2  (endoplasmic reticulum)

4010. KLMA_20009 Mature (KLMA_20009_Mature)
   KLMA_20009[Golgi] -> KLMA 20009 mature[Golgi]  (Golgi)

4011. KLMA_20033_ERAD2B
   KLMA_20033_misf -> KLMA_20033_misf_G1  (endoplasmic reticulum)

4012. KLMA_20033_ER no real function3 (KLMA_20033_ERAD3B)
   KLMA_20033_misf_G1 -> KLMA_20033_misf_G2  (endoplasmic reticulum)

4013. KLMA_20033_ER no real function4 (KLMA_20033_ERAD4B)
   KLMA_20033_misf_G2 -> KLMA_20033_misf_G3  (endoplasmic reticulum)

4014. KLMA 20033 GPImisfoldII (KLMA_20033_ERAD5B)
   KLMA_20033_misf_G3 -> KLMA_20033_misf_G4  (endoplasmic reticulum)